Path2Models BMID000000140885: Folate biosynthesis
Organism: Vibrio cholerae serotype O1 (strain ATCC 39315 / El Tor Inaba N16961)
26 reactions and 18 genes.
The model assigns no subsystems; reactions are grouped by the KEGG pathway of their KEGG reaction, so a group may be only a fragment of its pathway. Arrows are two-way because the pipeline did not curate directions.

reaction | equation | compartment | EC | gene rule | PMID
MNXR14999_i: dihydrofolate:NAD+ oxidoreductase | H(+) + NADH(2-) + folate <=> dihydrofolate(2-) + NAD(+) | intracellular | 1.5.1.3 | VC0440 | -
MNXR14705_i: 5,6,7,8-tetrahydrofolate:NAD+ oxidoreductase | H(+) + NADH(2-) + dihydrofolate(2-) <=> (6S)-5,6,7,8-tetrahydrofolate + NAD(+) | intracellular | 1.5.1.3 | VC0440 | -
MNXR14706_i: 5,6,7,8-tetrahydrofolate:NAD+ oxidoreductase | 2 H(+) + 2 NADH(2-) + folate <=> (6S)-5,6,7,8-tetrahydrofolate + 2 NAD(+) | intracellular | 1.5.1.3 | VC0440 | -
MNXR1561_i: 5,6,7,8-tetrahydrofolate:NADP+ oxidoreductase | H(+) + dihydrofolate(2-) + NADPH <=> NADP(+) + (6S)-5,6,7,8-tetrahydrofolate | intracellular | 1.5.1.3 | VC0440 | -
MNXR2269_i: dihydrofolate:NADP+ oxidoreductase | H(+) + NADPH + folate <=> dihydrofolate(2-) + NADP(+) | intracellular | 1.5.1.3 | VC0440 | -
MNXR32670_i: 7,8-dihydropteroate:L-glutamate ligase (ADP-forming) | H(+) + dihydrofolate(2-) + ADP + phosphate <=> ATP + L-glutamate + 7,8-dihydropteroate | intracellular | 6.3.2.12, 6.3.2.17 | VC1001 | -
MNXR55231_i: 2-amino-4-hydroxy-6-hydroxymethyl-7,8-dihydropteridine-diphosphate:4-aminobenzoate 2-amino-4-hydroxydihydropteridine-6-methenyltransferase | 2-Amino-4-hydroxy-6-hydroxymethyl-7,8-dihydropteridine diphosphate + 4-aminobenzoate <=> diphosphate(3-) + 7,8-dihydropteroate | intracellular | 2.5.1.15 | VC0638 | -
MNXR1587_i: 2-amino-4-hydroxy-6-hydroxymethyl-7,8-dihydropteridine:4-aminobenzoate 2-amino-4-hydroxydihydropteridine-6-methenyltransferase | H2O + 7,8-dihydropteroate <=> 4-aminobenzoate + 2-amino-6-(hydroxymethyl)-7,8-dihydropteridin-4-ol | intracellular | 2.5.1.15 | VC0638 | -
MNXR55638_i: ATP:2-amino-4-hydroxy-6-hydroxymethyl-7,8-dihydropteridine 6'-pyrophosphotransferase | H(+) + 2-Amino-4-hydroxy-6-hydroxymethyl-7,8-dihydropteridine diphosphate + AMP <=> ATP + 2-amino-6-(hydroxymethyl)-7,8-dihydropteridin-4-ol | intracellular | 2.7.6.3 | VC0525 or VC0593 | -
MNXR1567_i: 2-amino-4-hydroxy-6-(D-erythro-1,2,3-trihydroxypropyl)-7,8-dihydropteridine glycolaldehyde-lyase | 7,8-dihydroneopterin <=> glycolaldehyde + 2-amino-6-(hydroxymethyl)-7,8-dihydropteridin-4-ol | intracellular | 4.1.2.25 | VC0524 | -
MNXR467_i: 4-amino-4-deoxychorismate pyruvate-lyase | H(+) + pyruvate + 4-aminobenzoate <=> 4-amino-4-deoxychorismate(1-) | intracellular | 4.1.3.38 | VC2018 | -
MNXR30623_i: chorismate:L-glutamine aminotransferase | chorismate(2-) + L-glutamine zwitterion <=> 4-amino-4-deoxychorismate(1-) + L-glutamate | intracellular | 2.6.1.85 | VC1303 or VC2619 | -
MNXR36005_i: Tetrahydrofolyl-[Glu](n):L-glutamate gamma-ligase (ADP-forming) | Tetrahydrofolyl-[Glu](n) + ATP + L-glutamate <=> Tetrahydrofolyl-[Glu](n) + ADP + phosphate | intracellular | 6.3.2.17 | VC1001 | -
MNXR55940_i: Tetrahydrofolate:L-glutamate gamma-ligase (ADP-forming) | ATP + (6S)-5,6,7,8-tetrahydrofolate + L-glutamate <=> a tetrahydrofolate-glutamate + ADP + phosphate | intracellular | 6.3.2.17 | VC1001 | -
MNXR61132_i: GTP 8,9-lyase (cyclic pyranopterin monophosphate-forming) | H2O + GTP <=> diphosphate(3-) + cyclic pyranopterin monophosphate hydrate | intracellular | 4.1.99.18 | VC1024 or VC1026 | -
MNXR61133_i: R09395 | cyclic pyranopterin monophosphate hydrate + 2 a sulfur acceptor <=> Molybdopterin | intracellular | - | VC1027 or VC1028 | -
MNXR14707_i: 5,6,7,8-tetrahydrofolate:NADP+ oxidoreductase | 2 H(+) + 2 NADPH + folate <=> 2 NADP(+) + (6S)-5,6,7,8-tetrahydrofolate | intracellular | 1.5.1.3 | VC0440 | -
MNXR8748_i: 7-aminomethyl-7-carbaguanine:NADP+ oxidoreductase | 3 H(+) + 7-cyano-7-deazaguanine + 2 NADPH <=> 7-ammoniomethyl-7-deazaguanine + 2 NADP(+) | intracellular | 1.7.1.13 | VC0902 | -
MNXR59148_i: GTP 8,9-hydrolase | H(+) + H2O + GTP <=> Formamidopyrimidine nucleoside triphosphate | intracellular | 3.5.4.16 | VCA0616 | -
MNXR59764_i: formamidopyrimidine nucleoside triphosphate amidohydrolase | H2O + Formamidopyrimidine nucleoside triphosphate <=> 2 H(+) + formate + triaminopyrimidine triphosphate | intracellular | 3.5.4.16 | VCA0616 | -
MNXR59765_i: 2,5-Diaminopyrimidine nucleoside triphosphate mutase | H(+) + triaminopyrimidine triphosphate <=> 2,5-Diamino-6-(5'-triphosphoryl-3',4'-trihydroxy-2'-oxopentyl)- amino-4-oxopyrimidine | intracellular | 3.5.4.16 | VCA0616 | -
MNXR59688_i: 2-Amino-4-hydroxy-6-(erythro-1,2,3-trihydroxypropyl) dihydropteridine triphosphate hydrolase | H(+) + H2O + 7,8-dihydroneopterin 3'-triphosphate(4-) <=> 2,5-Diamino-6-(5'-triphosphoryl-3',4'-trihydroxy-2'-oxopentyl)- amino-4-oxopyrimidine | intracellular | 3.5.4.16 | VCA0616 | -
MNXR19155_i: 7-carboxy-7-carbaguanine:ammonia ligase (ADP-forming) | H(+) + H2O + 7-cyano-7-deazaguanine + ADP + phosphate <=> NH4(+) + ATP + 7-carboxy-7-deazaguanine | intracellular | 6.3.4.20 | VC1366 | -
MNXR61298_i: 6-carboxy-5,6,7,8-tetrahydropterin ammonia-lyase | H(+) + 6-carboxy-5,6,7,8-tetrahydropterin <=> NH4(+) + 7-carboxy-7-deazaguanine | intracellular | 4.3.99.3 | VC1365 | -
MNXR4511_i: 2-amino-4-hydroxy-6-(erythro-1,2,3-trihydroxypropyl) dihydropteridine triphosphate lyase | H(+) + triphosphate(4-) + 6-pyruvoyl-5,6,7,8-tetrahydropterin <=> H(+) + 7,8-dihydroneopterin 3'-triphosphate(4-) | intracellular | 4.2.3.12 | VC1299 | -
MNXR19140_i: 7,8-dihydroneopterin 3'-triphosphate acetaldehyde-lyase (6-carboxy-5,6,7,8-tetrahydropterin and triphosphate-forming) | H(+) + H2O + 7,8-dihydroneopterin 3'-triphosphate(4-) <=> 2 H(+) + 6-carboxy-5,6,7,8-tetrahydropterin + triphosphate(4-) + acetaldehyde | intracellular | 4.1.2.50 | VC1299 | -